1358410.3 (emmamglass/PATHGENN): Nitrogen metabolism
Organism: Campylobacter coli 15-537360
6 reactions and 11 genes.
The model file names no subsystems; reactions are grouped by the subsystem or pathway that their identifiers have in BiGG, VMH, KEGG or MetaCyc, so a group may be only a fragment of its pathway.
Identifiers like ccc:G157_05815 are KEGG genes, often of other species, which seem to stand in for this genome's matching genes.

1. ethylnitronate:oxygen 2-oxidoreductase (nitrite-forming), EC 1.13.12.16
   Ethylnitronate + O2 + FMNH2 + H+ <=> Acetaldehyde + Nitrite + H2O + FMN  (cytosol)
   Genes: ccc:G157_05815

2. ammonium-hydroxide:NADP+ oxidoreductase, EC 1.7.1.4
   3 NADH + 4 H+ + Nitrite => NH4OH + H2O + 3 NAD  (cytosol)
   Genes: aprs:BI364_15200 or splu:LK06_009210

3. ammonia:ferricytochrome-c oxidoreductase, EC 1.7.2.2
   2 H2O + NH3 + 6 Cytochrome c3+ <=> 7 H+ + Nitrite + 6 Cytochrome c2+  (cytosol)
   Genes: ccc:G157_02035 or ccc:G157_02040

4. Nitrile aminohydrolase, EC 3.5.5.1, 3.5.5.2, 3.5.5.5
   R-CN + 2 H2O <=> Carboxylic acid + NH3  (cytosol)
   Genes: ccq:N149_0994

5. ATP:carbamate phosphotransferase, EC 2.7.2.2
   Carbamate + ATP <=> ADP + Carbamoylphosphate  (cytosol)
   Genes: ccq:N149_0274 or ccc:G157_01410 or haxi:HAALTHF_04080n

6. reduced ferredoxin:dinitrogen oxidoreductase (ATP-hydrolysing), EC 1.18.6.1
   N2 + 16 H2O + 16 ATP + 8 Reducedferredoxin <=> 16 ADP + 16 Phosphate + 2 NH3 + 6 H+ + 8 Oxidizedferredoxin + H2  (cytosol)
   Genes: cyj:Cyan7822_3675 or mae:Maeo_0506

Genes: ccc:G157_05815, ccq:N149_0994, aprs:BI364_15200, splu:LK06_009210, ccq:N149_0274, ccc:G157_01410, haxi:HAALTHF_04080n, cyj:Cyan7822_3675, mae:Maeo_0506, ccc:G157_02035, ccc:G157_02040